One subsystem of Genome-scale model of Yarrowia lipolytica W29 (Wheeldon-Lab/iyali26_gem), a genome-scale metabolic model of Yarrowia lipolytica: 7 reactions.

reaction | equation | compartment | EC | gene rule | PMID
phosphatidate transport, ER membrane-vacuolar membrane | phosphatidate [endosomal membrane] <-> phosphatidate [vacuolar membrane] | several | - | - | -
1-phosphatidyl-1D-myo-inositol transport, ER membrane-vacuolar membrane | 1-phosphatidyl-1D-myo-inositol [endosomal membrane] <-> 1-phosphatidyl-1D-myo-inositol [vacuolar membrane] | several | - | - | -
phosphatidyl-L-serine transport, ER membrane-vacuolar membrane | phosphatidyl-L-serine [endosomal membrane] <-> phosphatidyl-L-serine [vacuolar membrane] | several | - | - | -
phosphatidylethanolamine transport, vacuolar membrane-ER membrane | phosphatidylethanolamine [vacuolar membrane] <-> phosphatidylethanolamine [endosomal membrane] | several | - | - | -
1-phosphatidyl-1D-myo-inositol 3-phosphate transport, vacuolar membrane-ER membrane | 1-phosphatidyl-1D-myo-inositol 3-phosphate [vacuolar membrane] <-> 1-phosphatidyl-1D-myo-inositol 3-phosphate [endosomal membrane] | several | - | - | -
1-phosphatidyl-1D-myo-inositol 3-phosphate transport, vacuolar membrane-Golgi membrane | 1-phosphatidyl-1D-myo-inositol 3-phosphate [vacuolar membrane] <-> 1-phosphatidyl-1D-myo-inositol 3-phosphate [Golgi membrane] | several | - | - | -
1-phosphatidyl-1D-myo-inositol 3,5-bisphosphate transport, vacuolar membrane-cell envelope | 1-phosphatidyl-1D-myo-inositol 3,5-bisphosphate [vacuolar membrane] <-> 1-phosphatidyl-1D-myo-inositol 3,5-bisphosphate [endosome] | several | - | - | -

Subsystem: Transport, ER membrane to vacuolar membrane